KB1 (AGStecher/OMM12-Resource): NADH to cytochrome bd oxidase electron transfer I
Organism: Enterococcus faecalis
5 reactions and 5 genes.

- H+ + NADH + Menaquinone 7 → NAD + mql7 in the cytosol. quinone reductase (EC 1.6.5.2), encoded by QQR12308_1.
- H+ + NADH + Q → NAD + QH2 in the cytosol. NADH:ubiquinone oxidoreductase (EC 1.6.5.9), encoded by QQR12090_1 or QQR12511_1.
- 2 H+ [cytosol] + 0.5 O2 [cytosol] + Ubiquinol-8 [cytosol] → H2O [cytosol] + 2 H+ [extracellular space] + Ubiquinone-8 [cytosol]. cytochrome oxidase bd (ubiquinol-8: 2 protons) (periplasm) (EC 7.1.1.7, 1.10.3.14), encoded by QQR12516_1 and QQR12517_1.
- H+ + NADH + 2-Demethylmenaquinone 8 → NAD + 2-Demethylmenaquinol 8 in the cytosol. quinone reductase (EC 1.6.5.2), encoded by QQR12308_1.
- 4 H+ [cytosol] + O2 [cytosol] + 2 Ubiquinol-8 [cytosol] → 2 H2O [cytosol] + 4 H+ [extracellular space] + 2 Ubiquinone-8 [cytosol]. ubiquinol oxidase (EC 7.1.1.7, 1.10.3.14), encoded by QQR12516_1 and QQR12517_1.

Genes: QQR12308_1, QQR12090_1, QQR12511_1, QQR12516_1, QQR12517_1